One subsystem of Path2Models BMID000000142060, a genome-scale metabolic model of Streptococcus pyogenes Alab49: 4 reactions and 6 genes.
The model assigns no subsystems; reactions are grouped by the KEGG pathway of their KEGG reaction, so a group may be only a fragment of its pathway. Arrows are two-way because the pipeline did not curate directions.

1. butanoyl-CoA:acetyl-CoA C-butanoyltransferase, EC 2.3.1.155, 2.3.1.16, 2.3.1.9
   CoA + 3-oxohexanoyl-CoA ⇌ acetyl-CoA(4-) + butanoyl-CoA  (intracellular)
   Genes: SPYALAB49_000157 or SPYALAB49_000473 or SPYALAB49_001385

2. Acetyl-CoA:acetyl-CoA C-acetyltransferase, EC 2.3.1.16, 2.3.1.9
   CoA + acetoacetyl-CoA(4-) ⇌ 2 acetyl-CoA(4-)  (intracellular)
   Genes: SPYALAB49_000157 or SPYALAB49_000473 or SPYALAB49_001385

3. primary_alcohol:NAD+ oxidoreductase, EC 1.1.1.1, 1.1.1.71
   H(+) + NADH(2-) + aldehyde ⇌ NAD(+) + a primary alcohol  (intracellular)
   Genes: SPYALAB49_000069 or SPYALAB49_000070

4. Palmitate:CoA ligase (AMP-forming), EC 6.2.1.12, 6.2.1.3
   diphosphate(3-) + AMP + palmitoyl-CoA ⇌ palmitate + CoA + ATP  (intracellular)
   Genes: SPYALAB49_000474

Subsystem: Fatty acid degradation